One subsystem of AGORA2 Selenomonas ruminantium subsp ruminantium ATCC 12561, a genome-scale metabolic model of Selenomonas ruminantium subsp ruminantium ATCC 12561, version 2.01: 250 reactions (part 2 of 2).

- Glycyl-L-tyrosine [extracellular space] <-> Glycyl-L-tyrosine [periplasm]. Glycyl-L-tyrosine diffusion extracellular to periplasm, no gene assigned.
- ATP [cytosol] + Glycyl-L-tyrosine [periplasm] + Water [cytosol] -> ADP [cytosol] + Glycyl-L-tyrosine [cytosol] + proton [cytosol] + hydrogenphosphate [cytosol]. Glycyl-L-tyrosine transport via ABC system, periplasmatic, no gene assigned.
- Glycine [extracellular space] <-> Glycine [periplasm]. Glycine diffusion extracellular to periplasm, no gene assigned.
- Water [extracellular space] <-> Water [periplasm]. Water diffusion extracellular to periplasm, no gene assigned.
- Water [periplasm] <-> Water [cytosol]. H2O Transport via Diffusion, periplasmatic, no gene assigned.
- Hydrogen sulfide [extracellular space] <-> Hydrogen sulfide [periplasm]. Hydrogen sulfide diffusion extracellular to periplasm, no gene assigned.
- Hydrogen [cytosol] <-> Hydrogen [periplasm]. hydrogen transport, periplasmatic, no gene assigned.
- Hydrogen [extracellular space] <-> Hydrogen [periplasm]. Hydrogen diffusion extracellular to periplasm, no gene assigned.
- ATP [cytosol] + Water [cytosol] + Hg2+ [cytosol] -> ADP [cytosol] + proton [cytosol] + Hg2+ [periplasm] + hydrogenphosphate [cytosol]. Mercury (Hg+2) ABC transporter, periplasmatic, no gene assigned.
- Hg2+ [extracellular space] <-> Hg2+ [periplasm]. Hg2+ diffusion extracellular to periplasm, no gene assigned.
- Hypoxanthine [extracellular space] <-> Hypoxanthine [periplasm]. Hypoxanthine diffusion extracellular to periplasm, no gene assigned.
- Hypoxanthine [periplasm] <-> Hypoxanthine [cytosol]. Hypoxanthine Transport, periplasmatic, no gene assigned.
- proton [extracellular space] <-> proton [periplasm]. proton diffusion extracellular to periplasm, no gene assigned.
- L-isoleucine [extracellular space] <-> L-isoleucine [periplasm]. L-isoleucine diffusion extracellular to periplasm, no gene assigned.
- proton [periplasm] + L-isoleucine [periplasm] <-> proton [cytosol] + L-isoleucine [cytosol]. L-isoleucine reversible transport via proton symport, periplasmatic, no gene assigned.
- myo-inositol [extracellular space] <-> myo-inositol [periplasm]. myo-inositol diffusion extracellular to periplasm, no gene assigned.
- proton [periplasm] + myo-inositol [periplasm] <-> proton [cytosol] + myo-inositol [cytosol]. Transport of Inositol via Proton Symport, periplasmatic, no gene assigned.
- D-lactate [extracellular space] <-> D-lactate [periplasm]. D-lactate diffusion extracellular to periplasm, no gene assigned.
- proton [periplasm] + D-lactate [periplasm] <-> proton [cytosol] + D-lactate [cytosol]. D-Lactate Transport via Proton Symport, periplasmatic, no gene assigned.
- L-lactate [extracellular space] <-> L-lactate [periplasm]. L-lactate diffusion extracellular to periplasm, no gene assigned.
- proton [periplasm] + L-lactate [periplasm] <-> proton [cytosol] + L-lactate [cytosol]. L-Lactate Reversible Transport via Proton Symport, periplasmatic, no gene assigned.
- Lactose [extracellular space] <-> Lactose [periplasm]. Lactose diffusion extracellular to periplasm, no gene assigned.
- Lactose [periplasm] + Phosphoenolpyruvate [cytosol] -> Lactose 6-phosphate [cytosol] + Pyruvate [cytosol]. Lactose transport via PEP:Pyr PTS, periplasmatic, no gene assigned.
- proton [periplasm] + Lactose [periplasm] <-> proton [cytosol] + Lactose [cytosol]. Lactose transport via proton symport, periplasmatic, no gene assigned.
- L-leucine [extracellular space] <-> L-leucine [periplasm]. L-leucine diffusion extracellular to periplasm, no gene assigned.
- proton [periplasm] + L-leucine [periplasm] <-> proton [cytosol] + L-leucine [cytosol]. L-leucine reversible transport via proton symport, periplasmatic, no gene assigned.
- Maltose [extracellular space] <-> Maltose [periplasm]. Maltose diffusion extracellular to periplasm, no gene assigned.
- Maltose [periplasm] + Phosphoenolpyruvate [cytosol] -> Maltose 6-phosphate [cytosol] + Pyruvate [cytosol]. maltose transport via PEP:Pyr PTS, periplasmatic, no gene assigned.
- L-malate [extracellular space] <-> L-malate [periplasm]. (S)-malate(2-) diffusion extracellular to periplasm, no gene assigned.
- L-malate [periplasm] + Sodium [periplasm] <-> L-malate [cytosol] + Sodium [cytosol]. na1[c]/malate symporter, periplasmatic, no gene assigned.
- proton [periplasm] + L-malate [periplasm] <-> proton [cytosol] + L-malate [cytosol]. L-malate reversible transport via proton symport, periplasmatic, no gene assigned.
- mannotriose (beta-1,4) [extracellular space] <-> mannotriose (beta-1,4) [periplasm]. mannotriose (beta-1,4) diffusion extracellular to periplasm, no gene assigned.
- ATP [cytosol] + Water [cytosol] + mannotriose (beta-1,4) [periplasm] -> ADP [cytosol] + proton [cytosol] + mannotriose (beta-1,4) [cytosol] + hydrogenphosphate [cytosol]. mannotriose transport via ABC transporter, periplasmatic, no gene assigned.
- D-Mannose [extracellular space] <-> D-Mannose [periplasm]. D-Mannose diffusion extracellular to periplasm, no gene assigned.
- D-Mannose [periplasm] + Phosphoenolpyruvate [cytosol] -> D-Mannose 6-phosphate [cytosol] + Pyruvate [cytosol]. D-mannose transport via PEP:Pyr PTS, periplasmatic, no gene assigned.
- L-methionyl-L-alanine [extracellular space] <-> L-methionyl-L-alanine [periplasm]. L-methionyl-L-alanine diffusion extracellular to periplasm, no gene assigned.
- ATP [cytosol] + Water [cytosol] + L-methionyl-L-alanine [periplasm] -> ADP [cytosol] + proton [cytosol] + L-methionyl-L-alanine [cytosol] + hydrogenphosphate [cytosol]. L-methionyl-L-alanine transport via ABC system, periplasmatic, no gene assigned.
- L-methionine-R-sulfoxide [extracellular space] <-> L-methionine-R-sulfoxide [periplasm]. L-methionine-R-sulfoxide diffusion extracellular to periplasm, no gene assigned.
- ATP [cytosol] + Water [cytosol] + L-methionine-R-sulfoxide [periplasm] -> ADP [cytosol] + proton [cytosol] + L-methionine-R-sulfoxide [cytosol] + hydrogenphosphate [cytosol]. L-methionine R-oxide transport via ABC system, periplasmatic, no gene assigned.
- L-Methionine Sulfoxide [extracellular space] <-> L-Methionine Sulfoxide [periplasm]. L-Methionine Sulfoxide diffusion extracellular to periplasm, no gene assigned.
- ATP [cytosol] + Water [cytosol] + L-Methionine Sulfoxide [periplasm] -> ADP [cytosol] + proton [cytosol] + L-Methionine Sulfoxide [cytosol] + hydrogenphosphate [cytosol]. L-methionine S-oxide transport via ABC system, periplasmatic, no gene assigned.
- D-Methionine [extracellular space] <-> D-Methionine [periplasm]. D-Methionine diffusion extracellular to periplasm, no gene assigned.
- ATP [cytosol] + Water [cytosol] + D-Methionine [periplasm] -> ADP [cytosol] + proton [cytosol] + D-Methionine [cytosol] + hydrogenphosphate [cytosol]. D-methionine transport via ABC system, periplasmatic, no gene assigned.
- L-methionine [extracellular space] <-> L-methionine [periplasm]. L-methionine diffusion extracellular to periplasm, no gene assigned.
- ATP [cytosol] + Water [cytosol] + L-methionine [periplasm] -> ADP [cytosol] + proton [cytosol] + L-methionine [cytosol] + hydrogenphosphate [cytosol]. L-methionine transport via ABC system, periplasmatic, no gene assigned.
- magnesium [extracellular space] <-> magnesium [periplasm]. magnesium diffusion extracellular to periplasm, no gene assigned.
- ATP [cytosol] + Water [cytosol] + magnesium [periplasm] -> ADP [cytosol] + proton [cytosol] + magnesium [cytosol] + hydrogenphosphate [cytosol]. magnesium transport via ABC system, periplasmatic, no gene assigned.
- magnesium [cytosol] <-> magnesium [periplasm]. magnesium transport in/out via permease (no H+), periplasmatic, no gene assigned.
- Mn2+ [extracellular space] <-> Mn2+ [periplasm]. Mn2+ diffusion extracellular to periplasm, no gene assigned.
- proton [periplasm] + Mn2+ [periplasm] -> proton [cytosol] + Mn2+ [cytosol]. manganese transport in via proton symport, periplasmatic, no gene assigned.
- D-Mannitol [extracellular space] <-> D-Mannitol [periplasm]. D-Mannitol diffusion extracellular to periplasm, no gene assigned.
- D-Mannitol [periplasm] + Phosphoenolpyruvate [cytosol] -> D-Mannitol 1-phosphate [cytosol] + Pyruvate [cytosol]. mannitol transport via PEP:Pyr PTS, periplasmatic, no gene assigned.
- Menaquinone 7 [extracellular space] <-> Menaquinone 7 [periplasm]. Menaquinone 7 diffusion extracellular to periplasm, no gene assigned.
- Menaquinone 7 [periplasm] -> Menaquinone 7 [cytosol]. Menaquinone secretion (menaquinone 7), periplasmatic, no gene assigned.
- Sodium [extracellular space] <-> Sodium [periplasm]. Sodium diffusion extracellular to periplasm, no gene assigned.
- proton [periplasm] + Sodium [cytosol] -> proton [cytosol] + Sodium [periplasm]. sodium transport out via proton antiport, periplasmatic, no gene assigned.
- proton [cytosol] + Nicotinamide [cytosol] <-> proton [periplasm] + Nicotinamide [periplasm]. Nicotinamide transport by proton symport reversible, periplasmatic, no gene assigned.
- Nicotinamide [extracellular space] <-> Nicotinamide [periplasm]. Nicotinamide diffusion extracellular to periplasm, no gene assigned.
- Ammonium [periplasm] <-> Ammonium [cytosol]. Transport of Ammonium ion, periplasmatic, no gene assigned.
- Ammonium [extracellular space] <-> Ammonium [periplasm]. Ammonium diffusion extracellular to periplasm, no gene assigned.
- Nitrite [extracellular space] <-> Nitrite [periplasm]. Nitrite diffusion extracellular to periplasm, no gene assigned.
- proton [periplasm] + Nitrite [periplasm] <-> proton [cytosol] + Nitrite [cytosol]. nitrite transport in via proton symport, reversible, periplasmatic, no gene assigned.
- Nitrate [extracellular space] <-> Nitrate [periplasm]. Nitrate diffusion extracellular to periplasm, no gene assigned.
- proton [periplasm] + Nitrate [periplasm] -> proton [cytosol] + Nitrate [cytosol]. nitrate transport in via proton symport, periplasmatic, no gene assigned.
- O2 [periplasm] -> O2 [cytosol]. O2 transport in via diffusion, periplasmatic, no gene assigned.
- O2 [extracellular space] <-> O2 [periplasm]. O2 diffusion extracellular to periplasm, no gene assigned.
- Lead [extracellular space] <-> Lead [periplasm]. Lead diffusion extracellular to periplasm, no gene assigned.
- ATP [cytosol] + Water [cytosol] + Lead [cytosol] -> ADP [cytosol] + proton [cytosol] + Lead [periplasm] + hydrogenphosphate [cytosol]. Lead (Pb+2) ABC transporter, periplasmatic, no gene assigned.
- Protoheme [extracellular space] <-> Protoheme [periplasm]. Protoheme diffusion extracellular to periplasm, no gene assigned.
- ATP [cytosol] + Water [cytosol] + Protoheme [periplasm] -> ADP [cytosol] + proton [cytosol] + Protoheme [cytosol] + hydrogenphosphate [cytosol]. Heme transport via ABC system, periplasmatic, no gene assigned.
- L-phenylalanine [extracellular space] <-> L-phenylalanine [periplasm]. L-phenylalanine diffusion extracellular to periplasm, no gene assigned.
- proton [periplasm] + L-phenylalanine [periplasm] <-> proton [cytosol] + L-phenylalanine [cytosol]. L-phenylalanine reversible transport via proton symport, periplasmatic, no gene assigned.
- proton [periplasm] + hydrogenphosphate [periplasm] <-> proton [cytosol] + hydrogenphosphate [cytosol]. Transport of Orthophosphate, periplasmatic, no gene assigned.
- hydrogenphosphate [extracellular space] <-> hydrogenphosphate [periplasm]. hydrogenphosphate diffusion extracellular to periplasm, no gene assigned.
- (R)-Pantothenate [extracellular space] <-> (R)-Pantothenate [periplasm]. (R)-Pantothenate diffusion extracellular to periplasm, no gene assigned.
- Sodium [periplasm] + (R)-Pantothenate [periplasm] -> Sodium [cytosol] + (R)-Pantothenate [cytosol]. Pantothenate sodium symporter, periplasmatic, no gene assigned.
- proton [cytosol] + Propionate [cytosol] <-> proton [periplasm] + Propionate [periplasm]. Propionate transport via proton symport reversible, periplasmatic, no gene assigned.
- Propionate [extracellular space] <-> Propionate [periplasm]. propionate diffusion extracellular to periplasm, no gene assigned.
- Diphosphate [cytosol] -> Diphosphate [periplasm]. Diphosphate exporter, periplasmatic, no gene assigned.
- Diphosphate [extracellular space] <-> Diphosphate [periplasm]. Diphosphate diffusion extracellular to periplasm, no gene assigned.
- L-proline [extracellular space] <-> L-proline [periplasm]. L-proline diffusion extracellular to periplasm, no gene assigned.
- Sodium [periplasm] + L-proline [periplasm] <-> Sodium [cytosol] + L-proline [cytosol]. proline transporter, periplasmatic, no gene assigned.
- Putrescine [extracellular space] <-> Putrescine [periplasm]. Putrescine diffusion extracellular to periplasm, no gene assigned.
- ATP [cytosol] + Water [cytosol] + Putrescine [periplasm] -> ADP [cytosol] + proton [cytosol] + hydrogenphosphate [cytosol] + Putrescine [cytosol]. Putrescine-ABC transport, periplasmatic (EC 3.6.3.31), no gene assigned.
- Pyridoxine [extracellular space] <-> Pyridoxine [periplasm]. Pyridoxine diffusion extracellular to periplasm, no gene assigned.
- ATP [cytosol] + Water [cytosol] + Pyridoxine [periplasm] -> ADP [cytosol] + proton [cytosol] + hydrogenphosphate [cytosol] + Pyridoxine [cytosol]. Pyridoxine transport via ECF transporter, periplasmatic, no gene assigned.
- Riboflavin [extracellular space] <-> Riboflavin [periplasm]. Riboflavin diffusion extracellular to periplasm, no gene assigned.
- proton [periplasm] + Riboflavin [periplasm] <-> proton [cytosol] + Riboflavin [cytosol]. riboflavin transport in via proton symport reversible, periplasmatic, no gene assigned.
- D-ribose [extracellular space] <-> D-ribose [periplasm]. D-ribose diffusion extracellular to periplasm, no gene assigned.
- ATP [cytosol] + Water [cytosol] + D-ribose [periplasm] -> ADP [cytosol] + proton [cytosol] + hydrogenphosphate [cytosol] + D-ribose [cytosol]. D-ribose transport via ABC system, periplasmatic (EC 3.6.3.17), no gene assigned.
- ATP [cytosol] + Water [cytosol] + D-ribose [cytosol] -> ADP [cytosol] + proton [cytosol] + hydrogenphosphate [cytosol] + D-ribose [periplasm]. D-ribose transport out via ABC system, periplasmatic, no gene assigned.
- Salicin [extracellular space] <-> Salicin [periplasm]. Salicin diffusion extracellular to periplasm, no gene assigned.
- Phosphoenolpyruvate [cytosol] + Salicin [periplasm] -> Pyruvate [cytosol] + Salicin 6-phosphate [cytosol]. salicin transport via PEP:Pyr PTS, periplasmatic, no gene assigned.
- D-glucitol [extracellular space] <-> D-glucitol [periplasm]. D-glucitol diffusion extracellular to periplasm, no gene assigned.
- Phosphoenolpyruvate [cytosol] + D-glucitol [periplasm] -> Pyruvate [cytosol] + D-Sorbitol 6-phosphate [cytosol]. D sorbitol transport via PEPPyr PTS, periplasmatic, no gene assigned.
- L-serine [extracellular space] <-> L-serine [periplasm]. L-serine diffusion extracellular to periplasm, no gene assigned.
- proton [periplasm] + L-serine [periplasm] <-> proton [cytosol] + L-serine [cytosol]. L-serine reversible transport via proton symport, periplasmatic, no gene assigned.
- Siroheme [extracellular space] <-> Siroheme [periplasm]. Siroheme diffusion extracellular to periplasm, no gene assigned.
- ATP [cytosol] + Water [cytosol] + Siroheme [periplasm] -> ADP [cytosol] + proton [cytosol] + hydrogenphosphate [cytosol] + Siroheme [cytosol]. Siroheme transport via ABC system, periplasmatic, no gene assigned.
- sulfate [extracellular space] <-> sulfate [periplasm]. sulfate diffusion extracellular to periplasm, no gene assigned.
- ATP [cytosol] + Water [cytosol] + sulfate [periplasm] -> ADP [cytosol] + proton [cytosol] + hydrogenphosphate [cytosol] + sulfate [cytosol]. sulfate transport via ABC system, periplasmatic (EC 3.6.3.25), no gene assigned.
- Spermidine [extracellular space] <-> Spermidine [periplasm]. Spermidine diffusion extracellular to periplasm, no gene assigned.
- ATP [cytosol] + Water [cytosol] + Spermidine [periplasm] -> ADP [cytosol] + proton [cytosol] + hydrogenphosphate [cytosol] + Spermidine [cytosol]. spermidine transport via ABC system, periplasmatic (EC 3.6.3.31), no gene assigned.
- Stachyose [extracellular space] <-> Stachyose [periplasm]. Stachyose diffusion extracellular to periplasm, no gene assigned.
- ATP [cytosol] + Water [cytosol] + Stachyose [periplasm] -> ADP [cytosol] + proton [cytosol] + hydrogenphosphate [cytosol] + Stachyose [cytosol]. stachyose transport via ABC system (import), periplasmatic, no gene assigned.
- Succinate [extracellular space] <-> Succinate [periplasm]. Succinate diffusion extracellular to periplasm, no gene assigned.
- proton [periplasm] + Succinate [periplasm] <-> proton [cytosol] + Succinate [cytosol]. succinate transport via proton symport, periplasmatic, no gene assigned.
- Sucrose [extracellular space] <-> Sucrose [periplasm]. Sucrose diffusion extracellular to periplasm, no gene assigned.
- Phosphoenolpyruvate [cytosol] + Sucrose [periplasm] -> Pyruvate [cytosol] + Sucrose 6-phosphate [cytosol]. sucrose transport via PEP:Pyr PTS, periplasmatic, no gene assigned.
- Thiamin [extracellular space] <-> Thiamin [periplasm]. Thiamin diffusion extracellular to periplasm, no gene assigned.
- proton [cytosol] + Thiamin [periplasm] <-> proton [periplasm] + Thiamin [cytosol]. Thiamine Transport in via Proton Antiport, periplasmatic, no gene assigned.
- Thymidine [extracellular space] <-> Thymidine [periplasm]. Thymidine diffusion extracellular to periplasm, no gene assigned.
- proton [periplasm] + Thymidine [periplasm] <-> proton [cytosol] + Thymidine [cytosol]. Thymidine Transport in via Proton Symport Reversible, periplasmatic, no gene assigned.
- Trehalose [extracellular space] <-> Trehalose [periplasm]. Trehalose diffusion extracellular to periplasm, no gene assigned.
- Phosphoenolpyruvate [cytosol] + Trehalose [periplasm] -> Pyruvate [cytosol] + alpha,alpha-Trehalose 6-phosphate [cytosol]. trehalose transport via PEP:Pyr PTS, periplasmatic (EC 2.7.1.69), no gene assigned.
- L-tryptophan [extracellular space] <-> L-tryptophan [periplasm]. L-tryptophan diffusion extracellular to periplasm, no gene assigned.
- proton [periplasm] + L-tryptophan [periplasm] <-> proton [cytosol] + L-tryptophan [cytosol]. L-tryptophan reversible transport via proton symport, periplasmatic, no gene assigned.
- thiosulfate(2-) [extracellular space] <-> thiosulfate(2-) [periplasm]. thiosulfate(2-) diffusion extracellular to periplasm, no gene assigned.
- ATP [cytosol] + Water [cytosol] + thiosulfate(2-) [periplasm] -> ADP [cytosol] + proton [cytosol] + hydrogenphosphate [cytosol] + thiosulfate(2-) [cytosol]. thiosulfate transport via ABC system, periplasmatic (EC 3.6.3.25), no gene assigned.
- L-tyrosine [extracellular space] <-> L-tyrosine [periplasm]. L-tyrosine diffusion extracellular to periplasm, no gene assigned.
- proton [periplasm] + L-tyrosine [periplasm] <-> proton [cytosol] + L-tyrosine [cytosol]. L-tyrosine reversible transport via proton symport, periplasmatic, no gene assigned.
- uracil [extracellular space] <-> uracil [periplasm]. uracil diffusion extracellular to periplasm, no gene assigned.
- proton [periplasm] + uracil [periplasm] -> proton [cytosol] + uracil [cytosol]. uracil transport in via proton symport, periplasmatic, no gene assigned.
- Urea [extracellular space] <-> Urea [periplasm]. Urea diffusion extracellular to periplasm, no gene assigned.
- L-valine [extracellular space] <-> L-valine [periplasm]. L-valine diffusion extracellular to periplasm, no gene assigned.
- proton [periplasm] + L-valine [periplasm] <-> proton [cytosol] + L-valine [cytosol]. L-valine reversible transport via proton symport, periplasmatic, no gene assigned.
- Xanthine [extracellular space] <-> Xanthine [periplasm]. Xanthine diffusion extracellular to periplasm, no gene assigned.
- proton [periplasm] + Xanthine [periplasm] -> proton [cytosol] + Xanthine [cytosol]. xanthine transport in via proton symport, periplasmatic, no gene assigned.
- aldehydo-D-xylose [extracellular space] <-> aldehydo-D-xylose [periplasm]. aldehydo-D-xylose diffusion extracellular to periplasm, no gene assigned.
- aldehydo-D-xylose [periplasm] <-> aldehydo-D-xylose [cytosol]. D-Xylose Reversible Transport, periplasmatic, no gene assigned.

Subsystem: Transport, periplasmatic